A KEGG organism pathway
Organism: Flavobacterium sangjuense (Prokaryotes > Bacteria > Bacteroidota > Flavobacterium)
Genes are placed on KEGG's reference pathway by orthology. The organism may not use every step.

[Reaction sequence 1]
Step 1: Acetyl-CoA + Oxaloacetate <=> Citrate. Citrate + CoA <=> Acetyl-CoA + H2O + Oxaloacetate (R00351, EC 2.3.3.1). Catalysed by citrate synthase: gltA2 (GS03_01445).
Step 2: Citrate => Isocitrate. Citrate <=> cis-Aconitate + H2O (R01325, EC 4.2.1.3). Catalysed by aconitate hydratase A / 2-methylisocitrate dehydratase: acn (GS03_00045). Then: Isocitrate <=> cis-Aconitate + H2O (R01900, EC 4.2.1.3). Catalysed by aconitate hydratase A / 2-methylisocitrate dehydratase: acn. Alternatively: Citrate <=> Isocitrate (R01324, EC 4.2.1.3). Catalysed by aconitate hydratase A / 2-methylisocitrate dehydratase: acn.
Step 3: Isocitrate => 2-Oxoglutarate. Isocitrate + NADP+ <=> Oxalosuccinate + NADPH + H+ (R01899, EC 1.1.1.42). Catalysed by isocitrate dehydrogenase: icd (GS03_02624). Then: Oxalosuccinate <=> 2-Oxoglutarate + CO2 (R00268, EC 1.1.1.42). Catalysed by isocitrate dehydrogenase: icd. Alternatively: Isocitrate + NADP+ <=> 2-Oxoglutarate + CO2 + NADPH + H+ (R00267, EC 1.1.1.42). Catalysed by isocitrate dehydrogenase: icd.
Step 4: 2-Oxoglutarate + Enzyme N6-(lipoyl)lysine => [Dihydrolipoyllysine-residue succinyltransferase] S-succinyldihydrolipoyllysine. 2-Oxoglutarate + Thiamin diphosphate <=> 3-Carboxy-1-hydroxypropyl-ThPP + CO2 (R00621, EC 1.2.4.2). Catalysed by 2-oxoglutarate dehydrogenase E1 component: sucA (GS03_00844). Then: 3-Carboxy-1-hydroxypropyl-ThPP + Enzyme N6-(lipoyl)lysine <=> [Dihydrolipoyllysine-residue succinyltransferase] S-succinyldihydrolipoyllysine + Thiamin diphosphate (R03316, EC 1.2.4.2). Catalysed by 2-oxoglutarate dehydrogenase E1 component: sucA. Alternatively: 2-Oxoglutarate + Enzyme N6-(lipoyl)lysine <=> [Dihydrolipoyllysine-residue succinyltransferase] S-succinyldihydrolipoyllysine + CO2 (R01700, EC 1.2.4.2). Catalysed by 2-oxoglutarate dehydrogenase E1 component: sucA.
Step 5: [Dihydrolipoyllysine-residue succinyltransferase] S-succinyldihydrolipoyllysine => Succinyl-CoA + Enzyme N6-(dihydrolipoyl)lysine. Succinyl-CoA + Enzyme N6-(dihydrolipoyl)lysine <=> CoA + [Dihydrolipoyllysine-residue succinyltransferase] S-succinyldihydrolipoyllysine (R02570, EC 2.3.1.61). Catalysed by 2-oxoglutarate dehydrogenase E2 component (dihydrolipoamide succinyltransferase): pdhC_1 (GS03_00112), sucB (GS03_00846), pdhC_2 (GS03_01634).
Step 6: Enzyme N6-(dihydrolipoyl)lysine => Enzyme N6-(lipoyl)lysine. Enzyme N6-(dihydrolipoyl)lysine + NAD+ <=> Enzyme N6-(lipoyl)lysine + NADH + H+ (R07618, EC 1.8.1.4). Catalysed by dihydrolipoyl dehydrogenase: lpdC (GS03_01968), GS03_02330.
Step 7: Succinyl-CoA <=> Succinate. ATP + Succinate + CoA <=> ADP + Orthophosphate + Succinyl-CoA (R00405, EC 6.2.1.5). Catalysed by succinyl-CoA synthetase alpha subunit: sucD (GS03_02139); succinyl-CoA synthetase beta subunit: sucC (GS03_01442).
Step 8: Succinate <=> Fumarate. Quinone + Succinate <=> Hydroquinone + Fumarate (R02164, EC 1.3.5.1). Catalysed by succinate dehydrogenase flavoprotein subunit: frdA (GS03_00466); succinate dehydrogenase iron-sulfur subunit: frdB (GS03_00465); succinate dehydrogenase cytochrome b subunit: GS03_00467.
Step 9: Fumarate <=> (S)-Malate. (S)-Malate <=> Fumarate + H2O (R01082, EC 4.2.1.2). Catalysed by fumarate hydratase, class II: fumC (GS03_02213).
Step 10: (S)-Malate <=> Oxaloacetate. (S)-Malate + NAD+ <=> Oxaloacetate + NADH + H+ (R00342, EC 1.1.1.37). Catalysed by malate dehydrogenase: mdh (GS03_01334).

[Reaction sequence 2]
Step 1: Glycerone phosphate <=> D-Glyceraldehyde 3-phosphate. D-Glyceraldehyde 3-phosphate <=> Glycerone phosphate (R01015, EC 5.3.1.1). Catalysed by triosephosphate isomerase (TIM): tpiA (GS03_01289).
Step 2: D-Glyceraldehyde 3-phosphate <=> 3-Phospho-D-glyceroyl phosphate. D-Glyceraldehyde 3-phosphate + Orthophosphate + NAD+ <=> 3-Phospho-D-glyceroyl phosphate + NADH + H+ (R01061, EC 1.2.1.12). Catalysed by glyceraldehyde 3-phosphate dehydrogenase (phosphorylating): gap2 (GS03_00043), gapA (GS03_01752), gap (GS03_02492).
Step 3: 3-Phospho-D-glyceroyl phosphate <=> 3-Phospho-D-glycerate. ATP + 3-Phospho-D-glycerate <=> ADP + 3-Phospho-D-glyceroyl phosphate (R01512, EC 2.7.2.3). Catalysed by phosphoglycerate kinase: pgk (GS03_00571).
Step 4: 3-Phospho-D-glycerate <=> 2-Phospho-D-glycerate. 2-Phospho-D-glycerate <=> 3-Phospho-D-glycerate (R01518, EC 5.4.2.12). Catalysed by 2,3-bisphosphoglycerate-independent phosphoglycerate mutase: gpmI (GS03_00231).
Step 5: 2-Phospho-D-glycerate <=> Phosphoenolpyruvate. 2-Phospho-D-glycerate <=> Phosphoenolpyruvate + H2O (R00658, EC 4.2.1.11). Catalysed by enolase 1/2/3: eno (GS03_01216).
Step 6: Phosphoenolpyruvate => Pyruvate. ATP + Pyruvate <=> ADP + Phosphoenolpyruvate (R00200, EC 2.7.1.40). Catalysed by pyruvate kinase: pyk (GS03_00487).

[Reaction sequence 3]
Step 1: D-Fructose 6-phosphate + D-Glyceraldehyde 3-phosphate <=> D-Erythrose 4-phosphate + D-Xylulose 5-phosphate (R01067, EC 2.2.1.1). Catalysed by transketolase: tktB (GS03_02513), dxs_5 (GS03_02515).
Step 2: D-Erythrose 4-phosphate + D-Fructose 6-phosphate <=> Sedoheptulose 7-phosphate + D-Glyceraldehyde 3-phosphate. Sedoheptulose 7-phosphate + D-Glyceraldehyde 3-phosphate <=> D-Erythrose 4-phosphate + D-Fructose 6-phosphate (R08575, EC 2.2.1.2). Catalysed by transaldolase: tal (GS03_02094).
Step 3: Sedoheptulose 7-phosphate + D-Glyceraldehyde 3-phosphate <=> D-Ribose 5-phosphate + D-Xylulose 5-phosphate (R01641, EC 2.2.1.1). Catalysed by transketolase: tktB, dxs_5.
Step 4: D-Xylulose 5-phosphate <=> D-Ribulose 5-phosphate. D-Ribulose 5-phosphate <=> D-Xylulose 5-phosphate (R01529, EC 5.1.3.1). Catalysed by ribulose-phosphate 3-epimerase: rpe (GS03_00194).
Step 5: D-Ribulose 5-phosphate <=> D-Ribose 5-phosphate. D-Ribose 5-phosphate <=> D-Ribulose 5-phosphate (R01056, EC 5.3.1.6). Catalysed by ribose 5-phosphate isomerase B: rpiB (GS03_00593).

[Reaction sequence 4]
Step 1: Glycine + Lipoylprotein <=> [Protein]-S8-aminomethyldihydrolipoyllysine + CO2 (R03425, EC 1.4.4.2). Catalysed by glycine cleavage system P protein (glycine dehydrogenase): gcvP (GS03_01149).
Step 2: [Protein]-S8-aminomethyldihydrolipoyllysine + Tetrahydrofolate <=> Dihydrolipoylprotein + 5,10-Methylenetetrahydrofolate + Ammonia (R04125, EC 2.1.2.10). Catalysed by glycine cleavage system T protein (aminomethyltransferase): gcvT (GS03_02189).
Step 3: Dihydrolipoylprotein => Lipoylprotein. Dihydrolipoylprotein + NAD+ <=> Lipoylprotein + NADH + H+ (R03815, EC 1.8.1.4). Catalysed by dihydrolipoyl dehydrogenase: lpdC, GS03_02330.
Step 4: From the substrate of step 2: Glycine + Tetrahydrofolate => Ammonia + 5,10-Methylenetetrahydrofolate. Glycine + Tetrahydrofolate + NAD+ <=> 5,10-Methylenetetrahydrofolate + Ammonia + CO2 + NADH + H+ (R01221, EC 1.4.1.27). Catalysed by glycine cleavage system P protein (glycine dehydrogenase): gcvP; dihydrolipoyl dehydrogenase: lpdC, GS03_02330; glycine cleavage system T protein (aminomethyltransferase): gcvT; glycine cleavage system H protein: gcvH (GS03_00302).

[Reaction sequence 5]
Step 1: L-Serine => O-Acetyl-L-serine. L-Serine + Acetyl-CoA <=> O-Acetyl-L-serine + CoA (R00586, EC 2.3.1.30). Catalysed by serine O-acetyltransferase: lpxD_1 (GS03_01110), glmU_2 (GS03_01400).
Step 2: O-Acetyl-L-serine + Hydrogen sulfide => L-Cysteine. O-Acetyl-L-serine + Hydrogen sulfide <=> L-Cysteine + Acetate (R00897, EC 2.5.1.47). Catalysed by cysteine synthase: cysK (GS03_01111).

[Reaction sequence 6 (genes listed for only part of it)]
Step 1: CO2 + D-Ribulose 1,5-bisphosphate => 3-Phospho-D-glycerate. Reaction R00024. No gene is listed for this step.
Step 2: 3-Phospho-D-glycerate <=> 3-Phospho-D-glyceroyl phosphate. Reaction R01512 (pgk), as in step 3 of reaction sequence 2.
Step 3: 3-Phospho-D-glyceroyl phosphate <=> D-Glyceraldehyde 3-phosphate. Reaction R01061 (gap2, gapA, gap), as in step 2 of reaction sequence 2.
Step 4: D-Glyceraldehyde 3-phosphate <=> Glycerone phosphate. Reaction R01015 (tpiA), as in step 1 of reaction sequence 2.
Step 5: D-Glyceraldehyde 3-phosphate + Glycerone phosphate <=> D-Fructose 1,6-bisphosphate. D-Fructose 1,6-bisphosphate <=> Glycerone phosphate + D-Glyceraldehyde 3-phosphate (R01068, EC 4.1.2.13). Catalysed by fructose-bisphosphate aldolase, class II: fbaA (GS03_00998).
Step 6: D-Fructose 1,6-bisphosphate => D-Fructose 6-phosphate. D-Fructose 1,6-bisphosphate + H2O <=> D-Fructose 6-phosphate + Orthophosphate (R00762, EC 3.1.3.11). Catalysed by fructose-1,6-bisphosphatase I: fbp (GS03_00402).
Step 7: D-Fructose 6-phosphate + D-Glyceraldehyde 3-phosphate <=> D-Erythrose 4-phosphate + D-Xylulose 5-phosphate. Reaction R01067 (tktB, dxs_5), as in step 1 of reaction sequence 3.
Step 8: D-Erythrose 4-phosphate + Glycerone phosphate => Sedoheptulose 1,7-bisphosphate. Sedoheptulose 1,7-bisphosphate <=> Glycerone phosphate + D-Erythrose 4-phosphate (R01829, EC 4.1.2.13). Catalysed by fructose-bisphosphate aldolase, class II: fbaA.
Step 9: From the product of step 7: D-Erythrose 4-phosphate + D-Fructose 6-phosphate <=> Sedoheptulose 7-phosphate + D-Glyceraldehyde 3-phosphate. Reaction R08575 (tal), as in step 2 of reaction sequence 3.
Step 10: From the product of step 8: Sedoheptulose 1,7-bisphosphate => Sedoheptulose 7-phosphate. Reaction R01845. No gene is listed for this step.
Step 11: Sedoheptulose 7-phosphate + D-Glyceraldehyde 3-phosphate <=> D-Ribose 5-phosphate + D-Xylulose 5-phosphate. Reaction R01641 (tktB, dxs_5), as in step 3 of reaction sequence 3.
Step 12: D-Ribose 5-phosphate <=> D-Ribulose 5-phosphate. Reaction R01056 (rpiB), as in step 5 of reaction sequence 3.
Step 13: From the product of step 11: D-Xylulose 5-phosphate <=> D-Ribulose 5-phosphate. Reaction R01529 (rpe), as in step 4 of reaction sequence 3.
Step 14: D-Ribulose 5-phosphate => D-Ribulose 1,5-bisphosphate. Reaction R01523. No gene is listed for this step.

[Reaction sequence 7 (genes listed for only part of it)]
Step 1: alpha-D-Glucose => alpha-D-Glucose 6-phosphate. Reaction R01786 or R02189 or R09085. No gene is listed for this step.
Step 2: alpha-D-Glucose 6-phosphate <=> D-Fructose 6-phosphate (R13199, EC 5.3.1.9). Catalysed by glucose-6-phosphate isomerase: pgi (GS03_00493).
Step 3: D-Fructose 6-phosphate => D-Fructose 1,6-bisphosphate. ATP + D-Fructose 6-phosphate <=> ADP + D-Fructose 1,6-bisphosphate (R00756, EC 2.7.1.11). Catalysed by 6-phosphofructokinase 1: pfkA (GS03_01751).
Step 4: D-Fructose 1,6-bisphosphate <=> Glycerone phosphate + D-Glyceraldehyde 3-phosphate. Reaction R01068 (fbaA), as in step 5 of reaction sequence 6.
Step 5: Glycerone phosphate <=> D-Glyceraldehyde 3-phosphate. Reaction R01015 (tpiA), as in step 1 of reaction sequence 2.
Step 6: D-Glyceraldehyde 3-phosphate <=> 3-Phospho-D-glyceroyl phosphate. Reaction R01061 (gap2, gapA, gap), as in step 2 of reaction sequence 2.
Step 7: 3-Phospho-D-glyceroyl phosphate <=> 3-Phospho-D-glycerate. Reaction R01512 (pgk), as in step 3 of reaction sequence 2.
Step 8: 3-Phospho-D-glycerate <=> 2-Phospho-D-glycerate. Reaction R01518 (gpmI), as in step 4 of reaction sequence 2.
Step 9: 2-Phospho-D-glycerate <=> Phosphoenolpyruvate. Reaction R00658 (eno), as in step 5 of reaction sequence 2.
Step 10: Phosphoenolpyruvate => Pyruvate. Reaction R00200 (pyk), as in step 6 of reaction sequence 2.

[Reaction sequence 8 (genes listed for only part of it)]
Step 1: D-Gluconic acid => 2-Dehydro-3-deoxy-D-gluconate. Reaction R01538. No gene is listed for this step.
Step 2: 2-Dehydro-3-deoxy-D-gluconate => 2-Dehydro-3-deoxy-6-phospho-D-gluconate. ATP + 2-Dehydro-3-deoxy-D-gluconate <=> ADP + 2-Dehydro-3-deoxy-6-phospho-D-gluconate (R01541, EC 2.7.1.45). Catalysed by 2-dehydro-3-deoxygluconokinase: kdgK_1 (GS03_02418), kdgK_2 (GS03_02419).
Step 3: 2-Dehydro-3-deoxy-6-phospho-D-gluconate <=> D-Glyceraldehyde 3-phosphate + Pyruvate (R05605, EC 4.1.2.14). Catalysed by 2-dehydro-3-deoxyphosphogluconate aldolase / (4S)-4-hydroxy-2-oxoglutarate aldolase: GS03_02416.
Step 4: D-Glyceraldehyde 3-phosphate <=> 3-Phospho-D-glyceroyl phosphate. Reaction R01061 (gap2, gapA, gap), as in step 2 of reaction sequence 2.
Step 5: 3-Phospho-D-glyceroyl phosphate <=> 3-Phospho-D-glycerate. Reaction R01512 (pgk), as in step 3 of reaction sequence 2.

[Reaction sequence 9 (genes listed for only part of it)]
Step 1: 3-Phospho-D-glycerate => 3-Phosphonooxypyruvate. 3-Phospho-D-glycerate + NAD+ <=> 3-Phosphonooxypyruvate + NADH + H+ (R01513, EC 1.1.1.95). Catalysed by D-3-phosphoglycerate dehydrogenase / 2-oxoglutarate reductase: GS03_00748, GS03_01812.
Step 2: 3-Phosphonooxypyruvate => O-Phospho-L-serine. O-Phospho-L-serine + 2-Oxoglutarate <=> 3-Phosphonooxypyruvate + L-Glutamate (R04173, EC 2.6.1.52). Catalysed by phosphoserine aminotransferase: serC (GS03_01813).
Step 3: O-Phospho-L-serine => L-Serine. Reaction R00582. No gene is listed for this step.

[Reaction sequence 10 (genes listed for only part of it)]
Step 1: Phosphoenolpyruvate => Oxaloacetate. Orthophosphate + Oxaloacetate <=> H2O + Phosphoenolpyruvate + CO2 (R00345, EC 4.1.1.31). Catalysed by phosphoenolpyruvate carboxylase: ppc (GS03_02269).
Step 2: Oxaloacetate <=> L-Aspartate. Reaction R00355. No gene is listed for this step.
Step 3: L-Aspartate <=> Oxaloacetate. Reaction R00355. No gene is listed for this step.
Step 4: Oxaloacetate => Phosphoenolpyruvate. ATP + Oxaloacetate <=> ADP + Phosphoenolpyruvate + CO2 (R00341, EC 4.1.1.49). Catalysed by phosphoenolpyruvate carboxykinase (ATP): pckA (GS03_00883).

[Reaction sequence 11 (genes listed for only part of it)]
Step 1: Propanoyl-CoA => (S)-Methylmalonyl-CoA. Reaction R01859. No gene is listed for this step.
Step 2: (S)-Methylmalonyl-CoA => (R)-Methylmalonyl-CoA. (R)-Methylmalonyl-CoA <=> (S)-Methylmalonyl-CoA (R02765, EC 5.1.99.1). Catalysed by methylmalonyl-CoA/ethylmalonyl-CoA epimerase: GS03_00442.
Step 3: (R)-Methylmalonyl-CoA <=> Succinyl-CoA (R00833, EC 5.4.99.2). Catalysed by methylmalonyl-CoA mutase: GS03_02077, mutB (GS03_02078).

[Further reactions]
* Acetyl-CoA => Malonyl-CoA. ATP + Acetyl-CoA + HCO3- <=> ADP + Orthophosphate + Malonyl-CoA (R00742, EC 6.4.1.2). Catalysed by acetyl-CoA carboxylase, biotin carboxylase subunit: accC (GS03_00432); acetyl-CoA carboxylase carboxyl transferase subunit alpha: accA (GS03_02508); acetyl-CoA carboxylase carboxyl transferase subunit beta: accD (GS03_00997); acetyl-CoA carboxylase biotin carboxyl carrier protein: accB (GS03_00433).
* Crotonoyl-CoA <=> (S)-3-Hydroxybutanoyl-CoA. (S)-3-Hydroxybutanoyl-CoA <=> Crotonoyl-CoA + H2O (R03026, EC 4.2.1.150). Catalysed by short-chain-enoyl-CoA hydratase: GS03_00665.
* (S)-3-Hydroxybutanoyl-CoA <=> Acetoacetyl-CoA. (S)-3-Hydroxybutanoyl-CoA + NAD+ <=> Acetoacetyl-CoA + NADH + H+ (R01975, EC 1.1.1.35). Catalysed by 3-hydroxyacyl-CoA dehydrogenase: fadN (GS03_02050).
* Acetoacetyl-CoA <=> Acetyl-CoA. 2 Acetyl-CoA <=> CoA + Acetoacetyl-CoA (R00238, EC 2.3.1.9). Catalysed by acetyl-CoA C-acetyltransferase: phaA (GS03_01973).
* (2S)-Ethylmalonyl-CoA <=> (2R)-Ethylmalonyl-CoA (R09979, EC 5.1.99.1). Catalysed by methylmalonyl-CoA/ethylmalonyl-CoA epimerase: GS03_00442.
* Glycine => L-Serine. 5,10-Methylenetetrahydrofolate + Glycine + H2O <=> Tetrahydrofolate + L-Serine (R00945, EC 2.1.2.1). Catalysed by glycine hydroxymethyltransferase: glyA (GS03_02186).
* Acetate => Acetyl-CoA. ATP + Acetate + CoA <=> AMP + Diphosphate + Acetyl-CoA (R00235, EC 6.2.1.1). Catalysed by acetyl-CoA synthetase: acsA (GS03_02239).
* 10-Formyltetrahydrofolate => 5,10-Methenyltetrahydrofolate. 5,10-Methenyltetrahydrofolate + H2O <=> 10-Formyltetrahydrofolate + H+ (R01655, EC 3.5.4.9). Catalysed by methylenetetrahydrofolate dehydrogenase (NADP+) / methenyltetrahydrofolate cyclohydrolase: folD (GS03_02645).
* 5,10-Methenyltetrahydrofolate => 5,10-Methylenetetrahydrofolate. 5,10-Methylenetetrahydrofolate + NADP+ <=> 5,10-Methenyltetrahydrofolate + NADPH (R01220, EC 1.5.1.5). Catalysed by methylenetetrahydrofolate dehydrogenase (NADP+) / methenyltetrahydrofolate cyclohydrolase: folD.
* 5,10-Methylenetetrahydrofolate => 5-Methyltetrahydrofolate. 5-Methyltetrahydrofolate + NAD+ <=> 5,10-Methylenetetrahydrofolate + NADH + H+ (R07168, EC 1.5.1.54). Catalysed by methylenetetrahydrofolate reductase (NADH): metF (GS03_01034).
* 3-Oxopropanoate => Acetyl-CoA. 3-Oxopropanoate + CoA + NAD+ <=> Acetyl-CoA + CO2 + NADH + H+ (R00705, EC 1.2.1.18, 1.2.1.27). Catalysed by malonate-semialdehyde dehydrogenase (acetylating) / methylmalonate-semialdehyde dehydrogenase: bauC (GS03_00740).
* 3-Oxopropanoate => Acetyl-CoA. 3-Oxopropanoate + CoA + NADP+ <=> Acetyl-CoA + CO2 + NADPH + H+ (R00706, EC 1.2.1.18). Catalysed by malonate-semialdehyde dehydrogenase (acetylating) / methylmalonate-semialdehyde dehydrogenase: bauC.
* (S)-Malate <=> Pyruvate + CO2. (S)-Malate + NADP+ <=> Pyruvate + CO2 + NADPH + H+ (R00216, EC 1.1.1.40). Catalysed by malate dehydrogenase (oxaloacetate-decarboxylating)(NADP+): maeB (GS03_00305).
* D-Ribose 5-phosphate <=> 5-Phospho-alpha-D-ribose 1-diphosphate. ATP + D-Ribose 5-phosphate <=> AMP + 5-Phospho-alpha-D-ribose 1-diphosphate (R01049, EC 2.7.6.1). Catalysed by ribose-phosphate pyrophosphokinase: prs (GS03_00814).
* (Z)-But-2-ene-1,2,3-tricarboxylate <=> (2S,3R)-3-Hydroxybutane-1,2,3-tricarboxylate. (2S,3R)-3-Hydroxybutane-1,2,3-tricarboxylate <=> (Z)-But-2-ene-1,2,3-tricarboxylate + H2O (R04425, EC 4.2.1.99). Catalysed by aconitate hydratase A / 2-methylisocitrate dehydratase: acn.
* Pyruvate => Acetyl-CoA. Pyruvate + CoA + NAD+ <=> Acetyl-CoA + CO2 + NADH + H+ (R00209, EC 1.2.1.104). Catalysed by pyruvate dehydrogenase E1 component subunit alpha: acoA (GS03_01101); pyruvate dehydrogenase E1 component subunit beta: pdhB (GS03_01010); dihydrolipoyl dehydrogenase: lpdC, GS03_02330; pyruvate dehydrogenase E2 component (dihydrolipoyllysine-residue acetyltransferase): GS03_01100.
* Crotonoyl-CoA => Butanoyl-CoA. Butanoyl-CoA + NAD+ <=> Crotonoyl-CoA + NADH + H+ (R01171, EC 1.3.1.44). Catalysed by enoyl-[acyl-carrier protein] reductase / trans-2-enoyl-CoA reductase (NAD+): fabV (GS03_01917).
* (S)-3-Hydroxybutanoyl-CoA <=> Acetoacetyl-CoA. (S)-3-Hydroxybutanoyl-CoA + NADP+ <=> Acetoacetyl-CoA + NADPH + H+ (R01976, EC 1.1.1.157). Catalysed by 3-hydroxybutyryl-CoA dehydrogenase: fadJ (GS03_00118), mmgB (GS03_01928).
* D-Glyceraldehyde 3-phosphate => 3-Phospho-D-glycerate. D-Glyceraldehyde 3-phosphate + NADP+ + H2O <=> 3-Phospho-D-glycerate + NADPH + H+ (R01058, EC 1.2.1.9). Catalysed by glyceraldehyde-3-phosphate dehydrogenase (NADP+): gapN (GS03_01432).
* 2-Oxoglutarate => Succinyl-CoA. 2-Oxoglutarate + CoA + NAD+ <=> Succinyl-CoA + CO2 + NADH + H+ (R08549, EC 1.2.1.105). Catalysed by 2-oxoglutarate dehydrogenase E1 component: sucA; dihydrolipoyl dehydrogenase: lpdC, GS03_02330; 2-oxoglutarate dehydrogenase E2 component (dihydrolipoamide succinyltransferase): pdhC_1, sucB, pdhC_2.
* alpha-D-Glucose 6-phosphate <=> beta-D-Fructose 6-phosphate (R02740, EC 5.3.1.9). Catalysed by glucose-6-phosphate isomerase: pgi.
* L-Serine => Ammonia + Pyruvate. L-Serine <=> Pyruvate + Ammonia (R00220, EC 4.3.1.17, 4.3.1.19). Catalysed by L-serine dehydratase: sdaA (GS03_02056); threonine dehydratase: ilvA (GS03_02666).

This pathway is Carbon metabolism - Flavobacterium sangjuense.
KEGG pathway fsn01200
Class: Pathway map

[Modules complete in this genome]
* Cysteine biosynthesis, serine => cysteine (M00021)
* Citrate cycle, first carbon oxidation, oxaloacetate => 2-oxoglutarate (M00010)
* Citrate cycle, second carbon oxidation, 2-oxoglutarate => oxaloacetate (M00011)
* Glycolysis, core module involving three-carbon compounds (M00002)
* PRPP biosynthesis, ribose-5P => PRPP (M00005)
* Pentose phosphate pathway, non-oxidative phase, fructose-6P => ribose-5P (M00007)
* Citrate cycle (TCA cycle, Krebs cycle) (M00009)
* Glycine cleavage system (M00621)
* CAM (Crassulacean acid metabolism), dark (M00168)
* Pyruvate oxidation, pyruvate => acetyl-CoA (M00307)
